Tryptophan metabolism in an organism or community that the file does not name
Subsystem of SRR9206212.asm1 (Gibbons-Lab/2021_microbiome_course_data), a genome-scale metabolic model of an organism or community that the file does not name. It holds 3 reactions and 9 genes.
The model file names no subsystems; reactions are grouped by the subsystem or pathway that their identifiers have in BiGG, VMH, KEGG or MetaCyc, so a group may be only a fragment of its pathway.

1. Aldehyde dehydrogenase (indole-3-acetaldehyde, NAD), EC 1.2.1.3
   H2O + Indole 3 acetaldehyde + NAD+ => 2 H+ + Indole 3 acetate + NADH  (cytosol)
   Genes: k79_1018_4 or k79_342_31 or k79_784_6 or k79_990_13

2. ODH2E
   2 Oxoadipate + CoA + NAD+ => CO2 + Glutaryl-CoA mitochondria + NADH  (cytosol)
   Genes: k79_524_10

3. Tryptophan transaminase, EC 2.6.1.27
   2-Oxoglutarate + L-Tryptophan <=> L-Glutamate + Indolepyruvate  (cytosol)
   Genes: k79_1021_1 or k79_174_50 or k79_335_3 or k79_40_7

Genes: k79_1018_4, k79_342_31, k79_784_6, k79_990_13, k79_524_10, k79_1021_1, k79_174_50, k79_335_3, k79_40_7